Fatty acid biosynthesis - Brachybacterium sp. GU-2
KEGG pathway brac00061
Organism: Brachybacterium sp. GU-2 (Prokaryotes > Bacteria > Actinomycetota > Brachybacterium)
Projected from a reference pathway through KEGG orthologs, so not all of it need apply to this organism.
Class: Metabolism > Lipid metabolism

[Fatty acid biosynthesis, initiation (module M00082, partly present)]
1. Acetyl-CoA <=> Malonyl-CoA. ATP + Acetyl-CoA + HCO3- <=> ADP + Orthophosphate + Malonyl-CoA (R00742, EC 6.4.1.2). Catalysed by acetyl-CoA/propionyl-CoA/long-chain acyl-CoA carboxylase, biotin carboxylase, biotin carboxyl carrier protein: RBL05_09300.
2. Malonyl-CoA => Malonyl-[acyl-carrier protein]. Malonyl-CoA + Acyl-carrier protein <=> CoA + Malonyl-[acyl-carrier protein] (R01626, EC 2.3.1.39). Catalysed by [acyl-carrier-protein] S-malonyltransferase: RBL05_06895.
3. From the substrate of step 1: Acetyl-CoA => Acetyl-[acyl-carrier protein]. Reaction R01624. No gene is listed for this step.
4. Acetyl-[acyl-carrier protein] + Malonyl-[acyl-carrier protein] => Acetoacetyl-[acp]. Acetyl-[acyl-carrier protein] + Malonyl-[acyl-carrier protein] <=> Acetoacetyl-[acp] + CO2 + Acyl-carrier protein (R04355, EC 2.3.1.179). Catalysed by 3-oxoacyl-[acyl-carrier-protein] synthase II: RBL05_06910.
- Alternative to steps 3-4: Acetyl-CoA + Malonyl-[acyl-carrier protein] => Acetoacetyl-[acp]. Acetyl-CoA + Malonyl-[acyl-carrier protein] <=> Acetoacetyl-[acp] + CoA + CO2 (R10707, EC 2.3.1.180). Catalysed by 3-oxoacyl-[acyl-carrier-protein] synthase III: RBL05_06900, RBL05_12710.

[Further reactions]
- Acetoacetyl-[acp] <=> (3R)-3-Hydroxybutanoyl-[acyl-carrier protein]. (3R)-3-Hydroxybutanoyl-[acyl-carrier protein] + NADP+ <=> Acetoacetyl-[acp] + NADPH + H+ (R04533, EC 1.1.1.100). Catalysed by 3-oxoacyl-[acyl-carrier protein] reductase: RBL05_06430, RBL05_10450, RBL05_14185, RBL05_15570.
- Butyryl-[acp] + Malonyl-[acyl-carrier protein] => 3-Oxohexanoyl-[acp]. Butyryl-[acp] + Malonyl-[acyl-carrier protein] <=> 3-Oxohexanoyl-[acp] + CO2 + Acyl-carrier protein (R04952, EC 2.3.1.179). Catalysed by 3-oxoacyl-[acyl-carrier-protein] synthase II: RBL05_06910.
- 3-Oxohexanoyl-[acp] <=> (3R)-3-Hydroxyhexanoyl-[acyl-carrier protein]. (3R)-3-Hydroxyhexanoyl-[acyl-carrier protein] + NADP+ <=> 3-Oxohexanoyl-[acp] + NADPH + H+ (R04953, EC 1.1.1.100). Catalysed by 3-oxoacyl-[acyl-carrier protein] reductase: RBL05_06430, RBL05_10450, RBL05_14185, RBL05_15570.
- Hexanoyl-[acp] + Malonyl-[acyl-carrier protein] => 3-Oxooctanoyl-[acp]. Hexanoyl-[acp] + Malonyl-[acyl-carrier protein] <=> 3-Oxooctanoyl-[acp] + CO2 + Acyl-carrier protein (R04957, EC 2.3.1.179). Catalysed by 3-oxoacyl-[acyl-carrier-protein] synthase II: RBL05_06910.
- 3-Oxooctanoyl-[acp] <=> (3R)-3-Hydroxyoctanoyl-[acyl-carrier protein]. (3R)-3-Hydroxyoctanoyl-[acyl-carrier protein] + NADP+ <=> 3-Oxooctanoyl-[acp] + NADPH + H+ (R04536, EC 1.1.1.100). Catalysed by 3-oxoacyl-[acyl-carrier protein] reductase: RBL05_06430, RBL05_10450, RBL05_14185, RBL05_15570.
- Octanoyl-[acp] + Malonyl-[acyl-carrier protein] => 3-Oxodecanoyl-[acp]. Octanoyl-[acp] + Malonyl-[acyl-carrier protein] <=> 3-Oxodecanoyl-[acp] + CO2 + Acyl-carrier protein (R04960, EC 2.3.1.179). Catalysed by 3-oxoacyl-[acyl-carrier-protein] synthase II: RBL05_06910.
- 3-Oxodecanoyl-[acp] <=> (3R)-3-Hydroxydecanoyl-[acyl-carrier protein]. (3R)-3-Hydroxydecanoyl-[acyl-carrier protein] + NADP+ <=> 3-Oxodecanoyl-[acp] + NADPH (R04534, EC 1.1.1.100). Catalysed by 3-oxoacyl-[acyl-carrier protein] reductase: RBL05_06430, RBL05_10450, RBL05_14185, RBL05_15570.
- Decanoyl-[acp] + Malonyl-[acyl-carrier protein] => 3-Oxododecanoyl-[acp]. Decanoyl-[acp] + Malonyl-[acyl-carrier protein] <=> 3-Oxododecanoyl-[acp] + CO2 + Acyl-carrier protein (R04963, EC 2.3.1.179). Catalysed by 3-oxoacyl-[acyl-carrier-protein] synthase II: RBL05_06910.
- 3-Oxododecanoyl-[acp] <=> (3R)-3-Hydroxydodecanoyl-[acyl-carrier protein]. (3R)-3-Hydroxydodecanoyl-[acyl-carrier protein] + NADP+ <=> 3-Oxododecanoyl-[acp] + NADPH + H+ (R04964, EC 1.1.1.100). Catalysed by 3-oxoacyl-[acyl-carrier protein] reductase: RBL05_06430, RBL05_10450, RBL05_14185, RBL05_15570.
- Dodecanoyl-[acyl-carrier protein] + Malonyl-[acyl-carrier protein] => 3-Oxotetradecanoyl-[acp]. Dodecanoyl-[acyl-carrier protein] + Malonyl-[acyl-carrier protein] <=> 3-Oxotetradecanoyl-[acp] + CO2 + Acyl-carrier protein (R04726, EC 2.3.1.179). Catalysed by 3-oxoacyl-[acyl-carrier-protein] synthase II: RBL05_06910.
- 3-Oxotetradecanoyl-[acp] <=> (3R)-3-Hydroxytetradecanoyl-[acyl-carrier protein]. (3R)-3-Hydroxytetradecanoyl-[acyl-carrier protein] + NADP+ <=> 3-Oxotetradecanoyl-[acp] + NADPH + H+ (R04566, EC 1.1.1.100). Catalysed by 3-oxoacyl-[acyl-carrier protein] reductase: RBL05_06430, RBL05_10450, RBL05_14185, RBL05_15570.
- Tetradecanoyl-[acp] + Malonyl-[acyl-carrier protein] => 3-Oxohexadecanoyl-[acp]. Tetradecanoyl-[acp] + Malonyl-[acyl-carrier protein] <=> 3-Oxohexadecanoyl-[acp] + CO2 + Acyl-carrier protein (R04968, EC 2.3.1.179). Catalysed by 3-oxoacyl-[acyl-carrier-protein] synthase II: RBL05_06910.
- 3-Oxohexadecanoyl-[acp] <=> (3R)-3-Hydroxypalmitoyl-[acyl-carrier protein]. (3R)-3-Hydroxypalmitoyl-[acyl-carrier protein] + NADP+ <=> 3-Oxohexadecanoyl-[acp] + NADPH + H+ (R04543, EC 1.1.1.100). Catalysed by 3-oxoacyl-[acyl-carrier protein] reductase: RBL05_06430, RBL05_10450, RBL05_14185, RBL05_15570.
- Hexadecanoic acid => Palmitoyl-CoA. ATP + Hexadecanoic acid + CoA <=> AMP + Palmitoyl-CoA + Diphosphate (R01280, EC 6.2.1.3). Catalysed by long-chain-fatty-acid---CoA ligase: RBL05_01455, RBL05_05340.
- Acyl-[acyl-carrier protein] + Malonyl-[acyl-carrier protein] => 3-Oxoacyl-[acyl-carrier protein]. Acyl-[acyl-carrier protein] + Malonyl-[acyl-carrier protein] <=> 3-Oxoacyl-[acyl-carrier protein] + CO2 + Acyl-carrier protein (R02768, EC 2.3.1.179). Catalysed by 3-oxoacyl-[acyl-carrier-protein] synthase II: RBL05_06910.
- 3-Oxoacyl-[acyl-carrier protein] <=> (3R)-3-Hydroxyacyl-[acyl-carrier protein]. (3R)-3-Hydroxyacyl-[acyl-carrier protein] + NADP+ <=> 3-Oxoacyl-[acyl-carrier protein] + NADPH + H+ (R02767, EC 1.1.1.100). Catalysed by 3-oxoacyl-[acyl-carrier protein] reductase: RBL05_06430, RBL05_10450, RBL05_14185, RBL05_15570.
- Hexadecanoyl-[acp] + Malonyl-[acyl-carrier protein] => 3-Oxostearoyl-[acp]. Hexadecanoyl-[acp] + Malonyl-[acyl-carrier protein] <=> 3-Oxostearoyl-[acp] + Acyl-carrier protein + CO2 (R07762, EC 2.3.1.179). Catalysed by 3-oxoacyl-[acyl-carrier-protein] synthase II: RBL05_06910.
- 3-Oxostearoyl-[acp] <=> (3R)-3-Hydroxyoctadecanoyl-[acyl-carrier protein]. 3-Oxostearoyl-[acp] + NADPH + H+ <=> (3R)-3-Hydroxyoctadecanoyl-[acyl-carrier protein] + NADP+ (R07763, EC 1.1.1.100). Catalysed by 3-oxoacyl-[acyl-carrier protein] reductase: RBL05_06430, RBL05_10450, RBL05_14185, RBL05_15570.
- Long-chain fatty acid => Long-chain acyl-CoA. ATP + Long-chain fatty acid + CoA <=> AMP + Diphosphate + Long-chain acyl-CoA (R00390, EC 6.2.1.3). Catalysed by long-chain-fatty-acid---CoA ligase: RBL05_01455, RBL05_05340.

[Other genes on the map]
- RBL05_06905: acyl carrier protein [K02078]

[Modules complete in this genome]
- beta-Oxidation, acyl-CoA synthesis (M00086)
